Methionine Metabolism in an organism or community that the file does not name
Subsystem of TequiWA (maureencarey/paradigm), a genome-scale metabolic model of an organism or community that the file does not name. It holds 6 reactions and 5 genes.
The model file names no subsystems; reactions are grouped by the subsystem or pathway that their identifiers have in BiGG, VMH, KEGG or MetaCyc, so a group may be only a fragment of its pathway.

- L-methionine-R-sulfoxide + Reduced thioredoxin => H2O + L-Methionine + Oxidized thioredoxin in the cytosol. L-methionine-R-sulfoxide reductase (EC 1.8.4.14, 1.8.4.13, 1.8.4.11), encoded by BEWA_013730-t26_1-p1 or BEWA_027970-t26_1-p1.
- ATP + H2O + L-Methionine => S-Adenosyl-L-methionine + Phosphate + Diphosphate in the cytosol. Methionine adenosyltransferase (EC 2.5.1.6), encoded by BEWA_011470-t26_1-p1.
- S-Adenosyl-L-methionine + 2 3 Carboxy 3 aminopropyl L histidine => S-Adenosyl-L-homocysteine + 2 3 Carboxy 3 methylammonio propyl L histidine + H+ in the cytosol. Diphthine synthase (EC 2.1.1.98), encoded by BEWA_045850-t26_1-p1.
- S-Adenosyl-L-homocysteine + H2O => Adenosine + L-Homocysteine in the cytosol. Adenosylhomocysteinase (EC 3.3.1.1), encoded by BEWA_049210-t26_1-p1.
- S-Adenosyl-L-methionine + L-Homocysteine => S-Adenosyl-L-homocysteine + H+ + L-Methionine in the cytosol. Homocysteine S-methyltransferase (EC 2.1.1.10), no gene assigned.
- L-Methionine Sulfoxide + Reduced thioredoxin => H2O + L-Methionine + Oxidized thioredoxin in the cytosol. L-methionine-S-oxide reductase (EC 1.8.4.14, 1.8.4.13, 1.8.4.11), encoded by BEWA_013730-t26_1-p1 or BEWA_027970-t26_1-p1.